# Cardiolipin synthase (Cardiolipin synthase (CMP-forming), Crls1, UniProt Q5U2V5) (part 18 of 23)

Organism: Rattus norvegicus

## Reactions catalysed
PG(18:2(9Z,12Z)/22:6(4Z,7Z,10Z,13Z,16Z,19Z)) + CDP-DG(22:5(4Z,7Z,10Z,13Z,16Z)/22:5(4Z,7Z,10Z,13Z,16Z)) => CL(18:2(9Z,12Z)/22:6(4Z,7Z,10Z,13Z,16Z,19Z)/22:5(4Z,7Z,10Z,13Z,16Z)/22:5(4Z,7Z,10Z,13Z,16Z)) + Cytidine monophosphate
PG(18:2(9Z,12Z)/22:6(4Z,7Z,10Z,13Z,16Z,19Z)) + CDP-DG(22:5(4Z,7Z,10Z,13Z,16Z)/22:5(7Z,10Z,13Z,16Z,19Z)) => CL(18:2(9Z,12Z)/22:6(4Z,7Z,10Z,13Z,16Z,19Z)/22:5(4Z,7Z,10Z,13Z,16Z)/22:5(7Z,10Z,13Z,16Z,19Z)) + Cytidine monophosphate
PG(18:2(9Z,12Z)/22:6(4Z,7Z,10Z,13Z,16Z,19Z)) + CDP-DG(22:5(4Z,7Z,10Z,13Z,16Z)/22:6(4Z,7Z,10Z,13Z,16Z,19Z)) => CL(18:2(9Z,12Z)/22:6(4Z,7Z,10Z,13Z,16Z,19Z)/22:5(4Z,7Z,10Z,13Z,16Z)/22:6(4Z,7Z,10Z,13Z,16Z,19Z)) + Cytidine monophosphate
PG(18:2(9Z,12Z)/22:6(4Z,7Z,10Z,13Z,16Z,19Z)) + CDP-DG(22:5(7Z,10Z,13Z,16Z,19Z)/18:2(9Z,12Z)) => CL(18:2(9Z,12Z)/22:6(4Z,7Z,10Z,13Z,16Z,19Z)/22:5(7Z,10Z,13Z,16Z,19Z)/18:2(9Z,12Z)) + Cytidine monophosphate
PG(18:2(9Z,12Z)/22:6(4Z,7Z,10Z,13Z,16Z,19Z)) + CDP-DG(22:5(7Z,10Z,13Z,16Z,19Z)/22:5(4Z,7Z,10Z,13Z,16Z)) => CL(18:2(9Z,12Z)/22:6(4Z,7Z,10Z,13Z,16Z,19Z)/22:5(7Z,10Z,13Z,16Z,19Z)/22:5(4Z,7Z,10Z,13Z,16Z)) + Cytidine monophosphate
PG(18:2(9Z,12Z)/22:6(4Z,7Z,10Z,13Z,16Z,19Z)) + CDP-DG(22:5(7Z,10Z,13Z,16Z,19Z)/22:5(7Z,10Z,13Z,16Z,19Z)) => CL(18:2(9Z,12Z)/22:6(4Z,7Z,10Z,13Z,16Z,19Z)/22:5(7Z,10Z,13Z,16Z,19Z)/22:5(7Z,10Z,13Z,16Z,19Z)) + Cytidine monophosphate
PG(18:2(9Z,12Z)/22:6(4Z,7Z,10Z,13Z,16Z,19Z)) + CDP-DG(22:5(7Z,10Z,13Z,16Z,19Z)/22:6(4Z,7Z,10Z,13Z,16Z,19Z)) => CL(18:2(9Z,12Z)/22:6(4Z,7Z,10Z,13Z,16Z,19Z)/22:5(7Z,10Z,13Z,16Z,19Z)/22:6(4Z,7Z,10Z,13Z,16Z,19Z)) + Cytidine monophosphate
PG(18:2(9Z,12Z)/22:6(4Z,7Z,10Z,13Z,16Z,19Z)) + CDP-DG(22:6(4Z,7Z,10Z,13Z,16Z,19Z)/16:0) => CL(18:2(9Z,12Z)/22:6(4Z,7Z,10Z,13Z,16Z,19Z)/22:6(4Z,7Z,10Z,13Z,16Z,19Z)/16:0) + Cytidine monophosphate
PG(18:2(9Z,12Z)/22:6(4Z,7Z,10Z,13Z,16Z,19Z)) + CDP-DG(22:6(4Z,7Z,10Z,13Z,16Z,19Z)/16:1(9Z)) => CL(18:2(9Z,12Z)/22:6(4Z,7Z,10Z,13Z,16Z,19Z)/22:6(4Z,7Z,10Z,13Z,16Z,19Z)/16:1(9Z)) + Cytidine monophosphate
PG(18:2(9Z,12Z)/22:6(4Z,7Z,10Z,13Z,16Z,19Z)) + CDP-DG(22:6(4Z,7Z,10Z,13Z,16Z,19Z)/18:0) => CL(18:2(9Z,12Z)/22:6(4Z,7Z,10Z,13Z,16Z,19Z)/22:6(4Z,7Z,10Z,13Z,16Z,19Z)/18:0) + Cytidine monophosphate
PG(18:2(9Z,12Z)/22:6(4Z,7Z,10Z,13Z,16Z,19Z)) + CDP-DG(22:6(4Z,7Z,10Z,13Z,16Z,19Z)/18:1(11Z)) => CL(18:2(9Z,12Z)/22:6(4Z,7Z,10Z,13Z,16Z,19Z)/22:6(4Z,7Z,10Z,13Z,16Z,19Z)/18:1(11Z)) + Cytidine monophosphate
PG(18:2(9Z,12Z)/22:6(4Z,7Z,10Z,13Z,16Z,19Z)) + CDP-DG(22:6(4Z,7Z,10Z,13Z,16Z,19Z)/18:1(9Z)) => CL(18:2(9Z,12Z)/22:6(4Z,7Z,10Z,13Z,16Z,19Z)/22:6(4Z,7Z,10Z,13Z,16Z,19Z)/18:1(9Z)) + Cytidine monophosphate
PG(18:2(9Z,12Z)/22:6(4Z,7Z,10Z,13Z,16Z,19Z)) + CDP-DG(22:6(4Z,7Z,10Z,13Z,16Z,19Z)/18:2(9Z,12Z)) => CL(18:2(9Z,12Z)/22:6(4Z,7Z,10Z,13Z,16Z,19Z)/22:6(4Z,7Z,10Z,13Z,16Z,19Z)/18:2(9Z,12Z)) + Cytidine monophosphate
PG(18:2(9Z,12Z)/22:6(4Z,7Z,10Z,13Z,16Z,19Z)) + CDP-DG(22:6(4Z,7Z,10Z,13Z,16Z,19Z)/20:4(5Z,8Z,11Z,14Z)) => CL(18:2(9Z,12Z)/22:6(4Z,7Z,10Z,13Z,16Z,19Z)/22:6(4Z,7Z,10Z,13Z,16Z,19Z)/20:4(5Z,8Z,11Z,14Z)) + Cytidine monophosphate
PG(18:2(9Z,12Z)/22:6(4Z,7Z,10Z,13Z,16Z,19Z)) + CDP-DG(22:6(4Z,7Z,10Z,13Z,16Z,19Z)/22:5(4Z,7Z,10Z,13Z,16Z)) => CL(18:2(9Z,12Z)/22:6(4Z,7Z,10Z,13Z,16Z,19Z)/22:6(4Z,7Z,10Z,13Z,16Z,19Z)/22:5(4Z,7Z,10Z,13Z,16Z)) + Cytidine monophosphate
PG(18:2(9Z,12Z)/22:6(4Z,7Z,10Z,13Z,16Z,19Z)) + CDP-DG(22:6(4Z,7Z,10Z,13Z,16Z,19Z)/22:5(7Z,10Z,13Z,16Z,19Z)) => CL(18:2(9Z,12Z)/22:6(4Z,7Z,10Z,13Z,16Z,19Z)/22:6(4Z,7Z,10Z,13Z,16Z,19Z)/22:5(7Z,10Z,13Z,16Z,19Z)) + Cytidine monophosphate
PG(18:2(9Z,12Z)/22:6(4Z,7Z,10Z,13Z,16Z,19Z)) + CDP-DG(22:6(4Z,7Z,10Z,13Z,16Z,19Z)/22:6(4Z,7Z,10Z,13Z,16Z,19Z)) => CL(18:2(9Z,12Z)/22:6(4Z,7Z,10Z,13Z,16Z,19Z)/22:6(4Z,7Z,10Z,13Z,16Z,19Z)/22:6(4Z,7Z,10Z,13Z,16Z,19Z)) + Cytidine monophosphate
PG(20:1(11Z)/18:2(9Z,12Z)) + CDP-DG(18:1(11Z)/18:1(11Z)) => CL(20:1(11Z)/18:2(9Z,12Z)/18:1(11Z)/18:1(11Z)) + Cytidine monophosphate
PG(20:1(11Z)/18:2(9Z,12Z)) + CDP-DG(18:1(11Z)/18:1(9Z)) => CL(20:1(11Z)/18:2(9Z,12Z)/18:1(11Z)/18:1(9Z)) + Cytidine monophosphate
PG(20:1(11Z)/18:2(9Z,12Z)) + CDP-DG(18:1(9Z)/18:1(11Z)) => CL(20:1(11Z)/18:2(9Z,12Z)/18:1(9Z)/18:1(11Z)) + Cytidine monophosphate
PG(20:1(11Z)/18:2(9Z,12Z)) + CDP-DG(18:1(9Z)/18:1(9Z)) => CL(20:1(11Z)/18:2(9Z,12Z)/18:1(9Z)/18:1(9Z)) + Cytidine monophosphate
PG(20:1(11Z)/18:2(9Z,12Z)) + CDP-DG(18:2(9Z,12Z)/18:1(11Z)) => CL(20:1(11Z)/18:2(9Z,12Z)/18:2(9Z,12Z)/18:1(11Z)) + Cytidine monophosphate
PG(20:1(11Z)/18:2(9Z,12Z)) + CDP-DG(18:2(9Z,12Z)/18:1(9Z)) => CL(20:1(11Z)/18:2(9Z,12Z)/18:2(9Z,12Z)/18:1(9Z)) + Cytidine monophosphate
PG(20:2(11Z,14Z)/18:2(9Z,12Z)) + CDP-DG(18:2(9Z,12Z)/18:1(11Z)) => CL(20:2(11Z,14Z)/18:2(9Z,12Z)/18:2(9Z,12Z)/18:1(11Z)) + Cytidine monophosphate
PG(20:2(11Z,14Z)/18:2(9Z,12Z)) + CDP-DG(18:2(9Z,12Z)/18:1(9Z)) => CL(20:2(11Z,14Z)/18:2(9Z,12Z)/18:2(9Z,12Z)/18:1(9Z)) + Cytidine monophosphate
PG(20:2(11Z,14Z)/18:2(9Z,12Z)) + CDP-DG(18:2(9Z,12Z)/18:2(9Z,12Z)) => CL(20:2(11Z,14Z)/18:2(9Z,12Z)/18:2(9Z,12Z)/18:2(9Z,12Z)) + Cytidine monophosphate
PG(20:3(5Z,8Z,11Z)/18:2(9Z,12Z)) + CDP-DG(18:2(9Z,12Z)/18:2(9Z,12Z)) => CL(20:3(5Z,8Z,11Z)/18:2(9Z,12Z)/18:2(9Z,12Z)/18:2(9Z,12Z)) + Cytidine monophosphate
PG(20:3(5Z,8Z,11Z)/20:3(5Z,8Z,11Z)) + CDP-DG(18:2(9Z,12Z)/18:2(9Z,12Z)) => CL(20:3(5Z,8Z,11Z)/20:3(5Z,8Z,11Z)/18:2(9Z,12Z)/18:2(9Z,12Z)) + Cytidine monophosphate
PG(20:3(5Z,8Z,11Z)/20:3(8Z,11Z,14Z)) + CDP-DG(18:2(9Z,12Z)/18:2(9Z,12Z)) => CL(20:3(5Z,8Z,11Z)/20:3(8Z,11Z,14Z)/18:2(9Z,12Z)/18:2(9Z,12Z)) + Cytidine monophosphate
PG(20:3(8Z,11Z,14Z)/18:2(9Z,12Z)) + CDP-DG(18:2(9Z,12Z)/18:2(9Z,12Z)) => CL(20:3(8Z,11Z,14Z)/18:2(9Z,12Z)/18:2(9Z,12Z)/18:2(9Z,12Z)) + Cytidine monophosphate
PG(20:3(8Z,11Z,14Z)/20:3(5Z,8Z,11Z)) + CDP-DG(18:2(9Z,12Z)/18:2(9Z,12Z)) => CL(20:3(8Z,11Z,14Z)/20:3(5Z,8Z,11Z)/18:2(9Z,12Z)/18:2(9Z,12Z)) + Cytidine monophosphate
PG(20:3(8Z,11Z,14Z)/20:3(8Z,11Z,14Z)) + CDP-DG(18:2(9Z,12Z)/18:2(9Z,12Z)) => CL(20:3(8Z,11Z,14Z)/20:3(8Z,11Z,14Z)/18:2(9Z,12Z)/18:2(9Z,12Z)) + Cytidine monophosphate
PG(20:4(5Z,8Z,11Z,14Z)/16:0) + CDP-DG(20:4(5Z,8Z,11Z,14Z)/16:0) => CL(20:4(5Z,8Z,11Z,14Z)/16:0/20:4(5Z,8Z,11Z,14Z)/16:0) + Cytidine monophosphate
PG(20:4(5Z,8Z,11Z,14Z)/16:0) + CDP-DG(20:4(5Z,8Z,11Z,14Z)/16:1(9Z)) => CL(20:4(5Z,8Z,11Z,14Z)/16:0/20:4(5Z,8Z,11Z,14Z)/16:1(9Z)) + Cytidine monophosphate
PG(20:4(5Z,8Z,11Z,14Z)/16:0) + CDP-DG(20:4(5Z,8Z,11Z,14Z)/18:0) => CL(20:4(5Z,8Z,11Z,14Z)/16:0/20:4(5Z,8Z,11Z,14Z)/18:0) + Cytidine monophosphate
PG(20:4(5Z,8Z,11Z,14Z)/16:0) + CDP-DG(20:4(5Z,8Z,11Z,14Z)/18:1(11Z)) => CL(20:4(5Z,8Z,11Z,14Z)/16:0/20:4(5Z,8Z,11Z,14Z)/18:1(11Z)) + Cytidine monophosphate
PG(20:4(5Z,8Z,11Z,14Z)/16:0) + CDP-DG(20:4(5Z,8Z,11Z,14Z)/18:1(9Z)) => CL(20:4(5Z,8Z,11Z,14Z)/16:0/20:4(5Z,8Z,11Z,14Z)/18:1(9Z)) + Cytidine monophosphate
PG(20:4(5Z,8Z,11Z,14Z)/16:0) + CDP-DG(20:4(5Z,8Z,11Z,14Z)/18:2(9Z,12Z)) => CL(20:4(5Z,8Z,11Z,14Z)/16:0/20:4(5Z,8Z,11Z,14Z)/18:2(9Z,12Z)) + Cytidine monophosphate
PG(20:4(5Z,8Z,11Z,14Z)/16:0) + CDP-DG(20:4(5Z,8Z,11Z,14Z)/20:4(5Z,8Z,11Z,14Z)) => CL(20:4(5Z,8Z,11Z,14Z)/16:0/20:4(5Z,8Z,11Z,14Z)/20:4(5Z,8Z,11Z,14Z)) + Cytidine monophosphate
PG(20:4(5Z,8Z,11Z,14Z)/16:0) + CDP-DG(20:4(5Z,8Z,11Z,14Z)/22:5(4Z,7Z,10Z,13Z,16Z)) => CL(20:4(5Z,8Z,11Z,14Z)/16:0/20:4(5Z,8Z,11Z,14Z)/22:5(4Z,7Z,10Z,13Z,16Z)) + Cytidine monophosphate
PG(20:4(5Z,8Z,11Z,14Z)/16:0) + CDP-DG(20:4(5Z,8Z,11Z,14Z)/22:5(7Z,10Z,13Z,16Z,19Z)) => CL(20:4(5Z,8Z,11Z,14Z)/16:0/20:4(5Z,8Z,11Z,14Z)/22:5(7Z,10Z,13Z,16Z,19Z)) + Cytidine monophosphate
PG(20:4(5Z,8Z,11Z,14Z)/16:0) + CDP-DG(20:4(5Z,8Z,11Z,14Z)/22:6(4Z,7Z,10Z,13Z,16Z,19Z)) => CL(20:4(5Z,8Z,11Z,14Z)/16:0/20:4(5Z,8Z,11Z,14Z)/22:6(4Z,7Z,10Z,13Z,16Z,19Z)) + Cytidine monophosphate
PG(20:4(5Z,8Z,11Z,14Z)/16:0) + CDP-DG(22:5(4Z,7Z,10Z,13Z,16Z)/16:0) => CL(20:4(5Z,8Z,11Z,14Z)/16:0/22:5(4Z,7Z,10Z,13Z,16Z)/16:0) + Cytidine monophosphate
PG(20:4(5Z,8Z,11Z,14Z)/16:0) + CDP-DG(22:5(4Z,7Z,10Z,13Z,16Z)/20:4(5Z,8Z,11Z,14Z)) => CL(20:4(5Z,8Z,11Z,14Z)/16:0/22:5(4Z,7Z,10Z,13Z,16Z)/20:4(5Z,8Z,11Z,14Z)) + Cytidine monophosphate
PG(20:4(5Z,8Z,11Z,14Z)/16:0) + CDP-DG(22:5(4Z,7Z,10Z,13Z,16Z)/22:5(4Z,7Z,10Z,13Z,16Z)) => CL(20:4(5Z,8Z,11Z,14Z)/16:0/22:5(4Z,7Z,10Z,13Z,16Z)/22:5(4Z,7Z,10Z,13Z,16Z)) + Cytidine monophosphate
PG(20:4(5Z,8Z,11Z,14Z)/16:0) + CDP-DG(22:5(4Z,7Z,10Z,13Z,16Z)/22:5(7Z,10Z,13Z,16Z,19Z)) => CL(20:4(5Z,8Z,11Z,14Z)/16:0/22:5(4Z,7Z,10Z,13Z,16Z)/22:5(7Z,10Z,13Z,16Z,19Z)) + Cytidine monophosphate
PG(20:4(5Z,8Z,11Z,14Z)/16:0) + CDP-DG(22:5(7Z,10Z,13Z,16Z,19Z)/16:0) => CL(20:4(5Z,8Z,11Z,14Z)/16:0/22:5(7Z,10Z,13Z,16Z,19Z)/16:0) + Cytidine monophosphate
PG(20:4(5Z,8Z,11Z,14Z)/16:0) + CDP-DG(22:5(7Z,10Z,13Z,16Z,19Z)/20:4(5Z,8Z,11Z,14Z)) => CL(20:4(5Z,8Z,11Z,14Z)/16:0/22:5(7Z,10Z,13Z,16Z,19Z)/20:4(5Z,8Z,11Z,14Z)) + Cytidine monophosphate
PG(20:4(5Z,8Z,11Z,14Z)/16:0) + CDP-DG(22:5(7Z,10Z,13Z,16Z,19Z)/22:5(4Z,7Z,10Z,13Z,16Z)) => CL(20:4(5Z,8Z,11Z,14Z)/16:0/22:5(7Z,10Z,13Z,16Z,19Z)/22:5(4Z,7Z,10Z,13Z,16Z)) + Cytidine monophosphate
PG(20:4(5Z,8Z,11Z,14Z)/16:0) + CDP-DG(22:5(7Z,10Z,13Z,16Z,19Z)/22:5(7Z,10Z,13Z,16Z,19Z)) => CL(20:4(5Z,8Z,11Z,14Z)/16:0/22:5(7Z,10Z,13Z,16Z,19Z)/22:5(7Z,10Z,13Z,16Z,19Z)) + Cytidine monophosphate
PG(20:4(5Z,8Z,11Z,14Z)/16:0) + CDP-DG(22:6(4Z,7Z,10Z,13Z,16Z,19Z)/16:0) => CL(20:4(5Z,8Z,11Z,14Z)/16:0/22:6(4Z,7Z,10Z,13Z,16Z,19Z)/16:0) + Cytidine monophosphate
PG(20:4(5Z,8Z,11Z,14Z)/16:0) + CDP-DG(22:6(4Z,7Z,10Z,13Z,16Z,19Z)/20:4(5Z,8Z,11Z,14Z)) => CL(20:4(5Z,8Z,11Z,14Z)/16:0/22:6(4Z,7Z,10Z,13Z,16Z,19Z)/20:4(5Z,8Z,11Z,14Z)) + Cytidine monophosphate
PG(20:4(5Z,8Z,11Z,14Z)/16:0) + CDP-DG(22:6(4Z,7Z,10Z,13Z,16Z,19Z)/22:6(4Z,7Z,10Z,13Z,16Z,19Z)) => CL(20:4(5Z,8Z,11Z,14Z)/16:0/22:6(4Z,7Z,10Z,13Z,16Z,19Z)/22:6(4Z,7Z,10Z,13Z,16Z,19Z)) + Cytidine monophosphate
PG(20:4(5Z,8Z,11Z,14Z)/16:1(9Z)) + CDP-DG(20:4(5Z,8Z,11Z,14Z)/16:1(9Z)) => CL(20:4(5Z,8Z,11Z,14Z)/16:1(9Z)/20:4(5Z,8Z,11Z,14Z)/16:1(9Z)) + Cytidine monophosphate
PG(20:4(5Z,8Z,11Z,14Z)/16:1(9Z)) + CDP-DG(20:4(5Z,8Z,11Z,14Z)/18:1(11Z)) => CL(20:4(5Z,8Z,11Z,14Z)/16:1(9Z)/20:4(5Z,8Z,11Z,14Z)/18:1(11Z)) + Cytidine monophosphate
PG(20:4(5Z,8Z,11Z,14Z)/16:1(9Z)) + CDP-DG(20:4(5Z,8Z,11Z,14Z)/18:1(9Z)) => CL(20:4(5Z,8Z,11Z,14Z)/16:1(9Z)/20:4(5Z,8Z,11Z,14Z)/18:1(9Z)) + Cytidine monophosphate
PG(20:4(5Z,8Z,11Z,14Z)/16:1(9Z)) + CDP-DG(20:4(5Z,8Z,11Z,14Z)/18:2(9Z,12Z)) => CL(20:4(5Z,8Z,11Z,14Z)/16:1(9Z)/20:4(5Z,8Z,11Z,14Z)/18:2(9Z,12Z)) + Cytidine monophosphate
PG(20:4(5Z,8Z,11Z,14Z)/16:1(9Z)) + CDP-DG(20:4(5Z,8Z,11Z,14Z)/20:4(5Z,8Z,11Z,14Z)) => CL(20:4(5Z,8Z,11Z,14Z)/16:1(9Z)/20:4(5Z,8Z,11Z,14Z)/20:4(5Z,8Z,11Z,14Z)) + Cytidine monophosphate
PG(20:4(5Z,8Z,11Z,14Z)/16:1(9Z)) + CDP-DG(20:4(5Z,8Z,11Z,14Z)/22:5(4Z,7Z,10Z,13Z,16Z)) => CL(20:4(5Z,8Z,11Z,14Z)/16:1(9Z)/20:4(5Z,8Z,11Z,14Z)/22:5(4Z,7Z,10Z,13Z,16Z)) + Cytidine monophosphate
PG(20:4(5Z,8Z,11Z,14Z)/16:1(9Z)) + CDP-DG(20:4(5Z,8Z,11Z,14Z)/22:5(7Z,10Z,13Z,16Z,19Z)) => CL(20:4(5Z,8Z,11Z,14Z)/16:1(9Z)/20:4(5Z,8Z,11Z,14Z)/22:5(7Z,10Z,13Z,16Z,19Z)) + Cytidine monophosphate
PG(20:4(5Z,8Z,11Z,14Z)/16:1(9Z)) + CDP-DG(20:4(5Z,8Z,11Z,14Z)/22:6(4Z,7Z,10Z,13Z,16Z,19Z)) => CL(20:4(5Z,8Z,11Z,14Z)/16:1(9Z)/20:4(5Z,8Z,11Z,14Z)/22:6(4Z,7Z,10Z,13Z,16Z,19Z)) + Cytidine monophosphate
PG(20:4(5Z,8Z,11Z,14Z)/16:1(9Z)) + CDP-DG(22:5(4Z,7Z,10Z,13Z,16Z)/16:1(9Z)) => CL(20:4(5Z,8Z,11Z,14Z)/16:1(9Z)/22:5(4Z,7Z,10Z,13Z,16Z)/16:1(9Z)) + Cytidine monophosphate
PG(20:4(5Z,8Z,11Z,14Z)/16:1(9Z)) + CDP-DG(22:5(4Z,7Z,10Z,13Z,16Z)/20:4(5Z,8Z,11Z,14Z)) => CL(20:4(5Z,8Z,11Z,14Z)/16:1(9Z)/22:5(4Z,7Z,10Z,13Z,16Z)/20:4(5Z,8Z,11Z,14Z)) + Cytidine monophosphate
PG(20:4(5Z,8Z,11Z,14Z)/16:1(9Z)) + CDP-DG(22:5(4Z,7Z,10Z,13Z,16Z)/22:5(4Z,7Z,10Z,13Z,16Z)) => CL(20:4(5Z,8Z,11Z,14Z)/16:1(9Z)/22:5(4Z,7Z,10Z,13Z,16Z)/22:5(4Z,7Z,10Z,13Z,16Z)) + Cytidine monophosphate
PG(20:4(5Z,8Z,11Z,14Z)/16:1(9Z)) + CDP-DG(22:5(4Z,7Z,10Z,13Z,16Z)/22:5(7Z,10Z,13Z,16Z,19Z)) => CL(20:4(5Z,8Z,11Z,14Z)/16:1(9Z)/22:5(4Z,7Z,10Z,13Z,16Z)/22:5(7Z,10Z,13Z,16Z,19Z)) + Cytidine monophosphate
PG(20:4(5Z,8Z,11Z,14Z)/16:1(9Z)) + CDP-DG(22:5(7Z,10Z,13Z,16Z,19Z)/16:1(9Z)) => CL(20:4(5Z,8Z,11Z,14Z)/16:1(9Z)/22:5(7Z,10Z,13Z,16Z,19Z)/16:1(9Z)) + Cytidine monophosphate
PG(20:4(5Z,8Z,11Z,14Z)/16:1(9Z)) + CDP-DG(22:5(7Z,10Z,13Z,16Z,19Z)/20:4(5Z,8Z,11Z,14Z)) => CL(20:4(5Z,8Z,11Z,14Z)/16:1(9Z)/22:5(7Z,10Z,13Z,16Z,19Z)/20:4(5Z,8Z,11Z,14Z)) + Cytidine monophosphate
PG(20:4(5Z,8Z,11Z,14Z)/16:1(9Z)) + CDP-DG(22:5(7Z,10Z,13Z,16Z,19Z)/22:5(4Z,7Z,10Z,13Z,16Z)) => CL(20:4(5Z,8Z,11Z,14Z)/16:1(9Z)/22:5(7Z,10Z,13Z,16Z,19Z)/22:5(4Z,7Z,10Z,13Z,16Z)) + Cytidine monophosphate
PG(20:4(5Z,8Z,11Z,14Z)/16:1(9Z)) + CDP-DG(22:5(7Z,10Z,13Z,16Z,19Z)/22:5(7Z,10Z,13Z,16Z,19Z)) => CL(20:4(5Z,8Z,11Z,14Z)/16:1(9Z)/22:5(7Z,10Z,13Z,16Z,19Z)/22:5(7Z,10Z,13Z,16Z,19Z)) + Cytidine monophosphate
PG(20:4(5Z,8Z,11Z,14Z)/16:1(9Z)) + CDP-DG(22:6(4Z,7Z,10Z,13Z,16Z,19Z)/16:1(9Z)) => CL(20:4(5Z,8Z,11Z,14Z)/16:1(9Z)/22:6(4Z,7Z,10Z,13Z,16Z,19Z)/16:1(9Z)) + Cytidine monophosphate
PG(20:4(5Z,8Z,11Z,14Z)/16:1(9Z)) + CDP-DG(22:6(4Z,7Z,10Z,13Z,16Z,19Z)/20:4(5Z,8Z,11Z,14Z)) => CL(20:4(5Z,8Z,11Z,14Z)/16:1(9Z)/22:6(4Z,7Z,10Z,13Z,16Z,19Z)/20:4(5Z,8Z,11Z,14Z)) + Cytidine monophosphate
PG(20:4(5Z,8Z,11Z,14Z)/16:1(9Z)) + CDP-DG(22:6(4Z,7Z,10Z,13Z,16Z,19Z)/22:6(4Z,7Z,10Z,13Z,16Z,19Z)) => CL(20:4(5Z,8Z,11Z,14Z)/16:1(9Z)/22:6(4Z,7Z,10Z,13Z,16Z,19Z)/22:6(4Z,7Z,10Z,13Z,16Z,19Z)) + Cytidine monophosphate
PG(20:4(5Z,8Z,11Z,14Z)/18:0) + CDP-DG(20:4(5Z,8Z,11Z,14Z)/16:1(9Z)) => CL(20:4(5Z,8Z,11Z,14Z)/18:0/20:4(5Z,8Z,11Z,14Z)/16:1(9Z)) + Cytidine monophosphate
PG(20:4(5Z,8Z,11Z,14Z)/18:0) + CDP-DG(20:4(5Z,8Z,11Z,14Z)/18:0) => CL(20:4(5Z,8Z,11Z,14Z)/18:0/20:4(5Z,8Z,11Z,14Z)/18:0) + Cytidine monophosphate
PG(20:4(5Z,8Z,11Z,14Z)/18:0) + CDP-DG(20:4(5Z,8Z,11Z,14Z)/18:1(11Z)) => CL(20:4(5Z,8Z,11Z,14Z)/18:0/20:4(5Z,8Z,11Z,14Z)/18:1(11Z)) + Cytidine monophosphate
PG(20:4(5Z,8Z,11Z,14Z)/18:0) + CDP-DG(20:4(5Z,8Z,11Z,14Z)/18:1(9Z)) => CL(20:4(5Z,8Z,11Z,14Z)/18:0/20:4(5Z,8Z,11Z,14Z)/18:1(9Z)) + Cytidine monophosphate
PG(20:4(5Z,8Z,11Z,14Z)/18:0) + CDP-DG(20:4(5Z,8Z,11Z,14Z)/18:2(9Z,12Z)) => CL(20:4(5Z,8Z,11Z,14Z)/18:0/20:4(5Z,8Z,11Z,14Z)/18:2(9Z,12Z)) + Cytidine monophosphate
PG(20:4(5Z,8Z,11Z,14Z)/18:0) + CDP-DG(20:4(5Z,8Z,11Z,14Z)/20:4(5Z,8Z,11Z,14Z)) => CL(20:4(5Z,8Z,11Z,14Z)/18:0/20:4(5Z,8Z,11Z,14Z)/20:4(5Z,8Z,11Z,14Z)) + Cytidine monophosphate
PG(20:4(5Z,8Z,11Z,14Z)/18:0) + CDP-DG(20:4(5Z,8Z,11Z,14Z)/22:5(4Z,7Z,10Z,13Z,16Z)) => CL(20:4(5Z,8Z,11Z,14Z)/18:0/20:4(5Z,8Z,11Z,14Z)/22:5(4Z,7Z,10Z,13Z,16Z)) + Cytidine monophosphate
PG(20:4(5Z,8Z,11Z,14Z)/18:0) + CDP-DG(20:4(5Z,8Z,11Z,14Z)/22:5(7Z,10Z,13Z,16Z,19Z)) => CL(20:4(5Z,8Z,11Z,14Z)/18:0/20:4(5Z,8Z,11Z,14Z)/22:5(7Z,10Z,13Z,16Z,19Z)) + Cytidine monophosphate
PG(20:4(5Z,8Z,11Z,14Z)/18:0) + CDP-DG(20:4(5Z,8Z,11Z,14Z)/22:6(4Z,7Z,10Z,13Z,16Z,19Z)) => CL(20:4(5Z,8Z,11Z,14Z)/18:0/20:4(5Z,8Z,11Z,14Z)/22:6(4Z,7Z,10Z,13Z,16Z,19Z)) + Cytidine monophosphate
PG(20:4(5Z,8Z,11Z,14Z)/18:0) + CDP-DG(22:5(4Z,7Z,10Z,13Z,16Z)/18:0) => CL(20:4(5Z,8Z,11Z,14Z)/18:0/22:5(4Z,7Z,10Z,13Z,16Z)/18:0) + Cytidine monophosphate
PG(20:4(5Z,8Z,11Z,14Z)/18:0) + CDP-DG(22:5(4Z,7Z,10Z,13Z,16Z)/20:4(5Z,8Z,11Z,14Z)) => CL(20:4(5Z,8Z,11Z,14Z)/18:0/22:5(4Z,7Z,10Z,13Z,16Z)/20:4(5Z,8Z,11Z,14Z)) + Cytidine monophosphate
PG(20:4(5Z,8Z,11Z,14Z)/18:0) + CDP-DG(22:5(4Z,7Z,10Z,13Z,16Z)/22:5(4Z,7Z,10Z,13Z,16Z)) => CL(20:4(5Z,8Z,11Z,14Z)/18:0/22:5(4Z,7Z,10Z,13Z,16Z)/22:5(4Z,7Z,10Z,13Z,16Z)) + Cytidine monophosphate
PG(20:4(5Z,8Z,11Z,14Z)/18:0) + CDP-DG(22:5(4Z,7Z,10Z,13Z,16Z)/22:5(7Z,10Z,13Z,16Z,19Z)) => CL(20:4(5Z,8Z,11Z,14Z)/18:0/22:5(4Z,7Z,10Z,13Z,16Z)/22:5(7Z,10Z,13Z,16Z,19Z)) + Cytidine monophosphate
PG(20:4(5Z,8Z,11Z,14Z)/18:0) + CDP-DG(22:5(7Z,10Z,13Z,16Z,19Z)/18:0) => CL(20:4(5Z,8Z,11Z,14Z)/18:0/22:5(7Z,10Z,13Z,16Z,19Z)/18:0) + Cytidine monophosphate
PG(20:4(5Z,8Z,11Z,14Z)/18:0) + CDP-DG(22:5(7Z,10Z,13Z,16Z,19Z)/20:4(5Z,8Z,11Z,14Z)) => CL(20:4(5Z,8Z,11Z,14Z)/18:0/22:5(7Z,10Z,13Z,16Z,19Z)/20:4(5Z,8Z,11Z,14Z)) + Cytidine monophosphate
PG(20:4(5Z,8Z,11Z,14Z)/18:0) + CDP-DG(22:5(7Z,10Z,13Z,16Z,19Z)/22:5(4Z,7Z,10Z,13Z,16Z)) => CL(20:4(5Z,8Z,11Z,14Z)/18:0/22:5(7Z,10Z,13Z,16Z,19Z)/22:5(4Z,7Z,10Z,13Z,16Z)) + Cytidine monophosphate
PG(20:4(5Z,8Z,11Z,14Z)/18:0) + CDP-DG(22:5(7Z,10Z,13Z,16Z,19Z)/22:5(7Z,10Z,13Z,16Z,19Z)) => CL(20:4(5Z,8Z,11Z,14Z)/18:0/22:5(7Z,10Z,13Z,16Z,19Z)/22:5(7Z,10Z,13Z,16Z,19Z)) + Cytidine monophosphate
PG(20:4(5Z,8Z,11Z,14Z)/18:0) + CDP-DG(22:6(4Z,7Z,10Z,13Z,16Z,19Z)/18:0) => CL(20:4(5Z,8Z,11Z,14Z)/18:0/22:6(4Z,7Z,10Z,13Z,16Z,19Z)/18:0) + Cytidine monophosphate
PG(20:4(5Z,8Z,11Z,14Z)/18:0) + CDP-DG(22:6(4Z,7Z,10Z,13Z,16Z,19Z)/20:4(5Z,8Z,11Z,14Z)) => CL(20:4(5Z,8Z,11Z,14Z)/18:0/22:6(4Z,7Z,10Z,13Z,16Z,19Z)/20:4(5Z,8Z,11Z,14Z)) + Cytidine monophosphate
PG(20:4(5Z,8Z,11Z,14Z)/18:0) + CDP-DG(22:6(4Z,7Z,10Z,13Z,16Z,19Z)/22:6(4Z,7Z,10Z,13Z,16Z,19Z)) => CL(20:4(5Z,8Z,11Z,14Z)/18:0/22:6(4Z,7Z,10Z,13Z,16Z,19Z)/22:6(4Z,7Z,10Z,13Z,16Z,19Z)) + Cytidine monophosphate
PG(20:4(5Z,8Z,11Z,14Z)/18:1(11Z)) + CDP-DG(20:4(5Z,8Z,11Z,14Z)/18:1(11Z)) => CL(20:4(5Z,8Z,11Z,14Z)/18:1(11Z)/20:4(5Z,8Z,11Z,14Z)/18:1(11Z)) + Cytidine monophosphate
PG(20:4(5Z,8Z,11Z,14Z)/18:1(11Z)) + CDP-DG(20:4(5Z,8Z,11Z,14Z)/18:1(9Z)) => CL(20:4(5Z,8Z,11Z,14Z)/18:1(11Z)/20:4(5Z,8Z,11Z,14Z)/18:1(9Z)) + Cytidine monophosphate
PG(20:4(5Z,8Z,11Z,14Z)/18:1(11Z)) + CDP-DG(20:4(5Z,8Z,11Z,14Z)/18:2(9Z,12Z)) => CL(20:4(5Z,8Z,11Z,14Z)/18:1(11Z)/20:4(5Z,8Z,11Z,14Z)/18:2(9Z,12Z)) + Cytidine monophosphate
PG(20:4(5Z,8Z,11Z,14Z)/18:1(11Z)) + CDP-DG(20:4(5Z,8Z,11Z,14Z)/20:4(5Z,8Z,11Z,14Z)) => CL(20:4(5Z,8Z,11Z,14Z)/18:1(11Z)/20:4(5Z,8Z,11Z,14Z)/20:4(5Z,8Z,11Z,14Z)) + Cytidine monophosphate
PG(20:4(5Z,8Z,11Z,14Z)/18:1(11Z)) + CDP-DG(20:4(5Z,8Z,11Z,14Z)/22:5(4Z,7Z,10Z,13Z,16Z)) => CL(20:4(5Z,8Z,11Z,14Z)/18:1(11Z)/20:4(5Z,8Z,11Z,14Z)/22:5(4Z,7Z,10Z,13Z,16Z)) + Cytidine monophosphate
PG(20:4(5Z,8Z,11Z,14Z)/18:1(11Z)) + CDP-DG(20:4(5Z,8Z,11Z,14Z)/22:5(7Z,10Z,13Z,16Z,19Z)) => CL(20:4(5Z,8Z,11Z,14Z)/18:1(11Z)/20:4(5Z,8Z,11Z,14Z)/22:5(7Z,10Z,13Z,16Z,19Z)) + Cytidine monophosphate
PG(20:4(5Z,8Z,11Z,14Z)/18:1(11Z)) + CDP-DG(20:4(5Z,8Z,11Z,14Z)/22:6(4Z,7Z,10Z,13Z,16Z,19Z)) => CL(20:4(5Z,8Z,11Z,14Z)/18:1(11Z)/20:4(5Z,8Z,11Z,14Z)/22:6(4Z,7Z,10Z,13Z,16Z,19Z)) + Cytidine monophosphate
PG(20:4(5Z,8Z,11Z,14Z)/18:1(11Z)) + CDP-DG(22:5(4Z,7Z,10Z,13Z,16Z)/18:1(11Z)) => CL(20:4(5Z,8Z,11Z,14Z)/18:1(11Z)/22:5(4Z,7Z,10Z,13Z,16Z)/18:1(11Z)) + Cytidine monophosphate
PG(20:4(5Z,8Z,11Z,14Z)/18:1(11Z)) + CDP-DG(22:5(4Z,7Z,10Z,13Z,16Z)/18:1(9Z)) => CL(20:4(5Z,8Z,11Z,14Z)/18:1(11Z)/22:5(4Z,7Z,10Z,13Z,16Z)/18:1(9Z)) + Cytidine monophosphate
PG(20:4(5Z,8Z,11Z,14Z)/18:1(11Z)) + CDP-DG(22:5(4Z,7Z,10Z,13Z,16Z)/20:4(5Z,8Z,11Z,14Z)) => CL(20:4(5Z,8Z,11Z,14Z)/18:1(11Z)/22:5(4Z,7Z,10Z,13Z,16Z)/20:4(5Z,8Z,11Z,14Z)) + Cytidine monophosphate
PG(20:4(5Z,8Z,11Z,14Z)/18:1(11Z)) + CDP-DG(22:5(4Z,7Z,10Z,13Z,16Z)/22:5(4Z,7Z,10Z,13Z,16Z)) => CL(20:4(5Z,8Z,11Z,14Z)/18:1(11Z)/22:5(4Z,7Z,10Z,13Z,16Z)/22:5(4Z,7Z,10Z,13Z,16Z)) + Cytidine monophosphate
PG(20:4(5Z,8Z,11Z,14Z)/18:1(11Z)) + CDP-DG(22:5(4Z,7Z,10Z,13Z,16Z)/22:5(7Z,10Z,13Z,16Z,19Z)) => CL(20:4(5Z,8Z,11Z,14Z)/18:1(11Z)/22:5(4Z,7Z,10Z,13Z,16Z)/22:5(7Z,10Z,13Z,16Z,19Z)) + Cytidine monophosphate
PG(20:4(5Z,8Z,11Z,14Z)/18:1(11Z)) + CDP-DG(22:5(7Z,10Z,13Z,16Z,19Z)/18:1(11Z)) => CL(20:4(5Z,8Z,11Z,14Z)/18:1(11Z)/22:5(7Z,10Z,13Z,16Z,19Z)/18:1(11Z)) + Cytidine monophosphate
PG(20:4(5Z,8Z,11Z,14Z)/18:1(11Z)) + CDP-DG(22:5(7Z,10Z,13Z,16Z,19Z)/18:1(9Z)) => CL(20:4(5Z,8Z,11Z,14Z)/18:1(11Z)/22:5(7Z,10Z,13Z,16Z,19Z)/18:1(9Z)) + Cytidine monophosphate
PG(20:4(5Z,8Z,11Z,14Z)/18:1(11Z)) + CDP-DG(22:5(7Z,10Z,13Z,16Z,19Z)/20:4(5Z,8Z,11Z,14Z)) => CL(20:4(5Z,8Z,11Z,14Z)/18:1(11Z)/22:5(7Z,10Z,13Z,16Z,19Z)/20:4(5Z,8Z,11Z,14Z)) + Cytidine monophosphate
PG(20:4(5Z,8Z,11Z,14Z)/18:1(11Z)) + CDP-DG(22:5(7Z,10Z,13Z,16Z,19Z)/22:5(4Z,7Z,10Z,13Z,16Z)) => CL(20:4(5Z,8Z,11Z,14Z)/18:1(11Z)/22:5(7Z,10Z,13Z,16Z,19Z)/22:5(4Z,7Z,10Z,13Z,16Z)) + Cytidine monophosphate
PG(20:4(5Z,8Z,11Z,14Z)/18:1(11Z)) + CDP-DG(22:5(7Z,10Z,13Z,16Z,19Z)/22:5(7Z,10Z,13Z,16Z,19Z)) => CL(20:4(5Z,8Z,11Z,14Z)/18:1(11Z)/22:5(7Z,10Z,13Z,16Z,19Z)/22:5(7Z,10Z,13Z,16Z,19Z)) + Cytidine monophosphate
PG(20:4(5Z,8Z,11Z,14Z)/18:1(11Z)) + CDP-DG(22:6(4Z,7Z,10Z,13Z,16Z,19Z)/18:1(11Z)) => CL(20:4(5Z,8Z,11Z,14Z)/18:1(11Z)/22:6(4Z,7Z,10Z,13Z,16Z,19Z)/18:1(11Z)) + Cytidine monophosphate
PG(20:4(5Z,8Z,11Z,14Z)/18:1(11Z)) + CDP-DG(22:6(4Z,7Z,10Z,13Z,16Z,19Z)/18:1(9Z)) => CL(20:4(5Z,8Z,11Z,14Z)/18:1(11Z)/22:6(4Z,7Z,10Z,13Z,16Z,19Z)/18:1(9Z)) + Cytidine monophosphate
PG(20:4(5Z,8Z,11Z,14Z)/18:1(11Z)) + CDP-DG(22:6(4Z,7Z,10Z,13Z,16Z,19Z)/20:4(5Z,8Z,11Z,14Z)) => CL(20:4(5Z,8Z,11Z,14Z)/18:1(11Z)/22:6(4Z,7Z,10Z,13Z,16Z,19Z)/20:4(5Z,8Z,11Z,14Z)) + Cytidine monophosphate
PG(20:4(5Z,8Z,11Z,14Z)/18:1(11Z)) + CDP-DG(22:6(4Z,7Z,10Z,13Z,16Z,19Z)/22:6(4Z,7Z,10Z,13Z,16Z,19Z)) => CL(20:4(5Z,8Z,11Z,14Z)/18:1(11Z)/22:6(4Z,7Z,10Z,13Z,16Z,19Z)/22:6(4Z,7Z,10Z,13Z,16Z,19Z)) + Cytidine monophosphate
PG(20:4(5Z,8Z,11Z,14Z)/18:1(9Z)) + CDP-DG(20:4(5Z,8Z,11Z,14Z)/18:1(9Z)) => CL(20:4(5Z,8Z,11Z,14Z)/18:1(9Z)/20:4(5Z,8Z,11Z,14Z)/18:1(9Z)) + Cytidine monophosphate
PG(20:4(5Z,8Z,11Z,14Z)/18:1(9Z)) + CDP-DG(20:4(5Z,8Z,11Z,14Z)/18:2(9Z,12Z)) => CL(20:4(5Z,8Z,11Z,14Z)/18:1(9Z)/20:4(5Z,8Z,11Z,14Z)/18:2(9Z,12Z)) + Cytidine monophosphate
PG(20:4(5Z,8Z,11Z,14Z)/18:1(9Z)) + CDP-DG(20:4(5Z,8Z,11Z,14Z)/20:4(5Z,8Z,11Z,14Z)) => CL(20:4(5Z,8Z,11Z,14Z)/18:1(9Z)/20:4(5Z,8Z,11Z,14Z)/20:4(5Z,8Z,11Z,14Z)) + Cytidine monophosphate
PG(20:4(5Z,8Z,11Z,14Z)/18:1(9Z)) + CDP-DG(20:4(5Z,8Z,11Z,14Z)/22:5(4Z,7Z,10Z,13Z,16Z)) => CL(20:4(5Z,8Z,11Z,14Z)/18:1(9Z)/20:4(5Z,8Z,11Z,14Z)/22:5(4Z,7Z,10Z,13Z,16Z)) + Cytidine monophosphate
PG(20:4(5Z,8Z,11Z,14Z)/18:1(9Z)) + CDP-DG(20:4(5Z,8Z,11Z,14Z)/22:5(7Z,10Z,13Z,16Z,19Z)) => CL(20:4(5Z,8Z,11Z,14Z)/18:1(9Z)/20:4(5Z,8Z,11Z,14Z)/22:5(7Z,10Z,13Z,16Z,19Z)) + Cytidine monophosphate
PG(20:4(5Z,8Z,11Z,14Z)/18:1(9Z)) + CDP-DG(20:4(5Z,8Z,11Z,14Z)/22:6(4Z,7Z,10Z,13Z,16Z,19Z)) => CL(20:4(5Z,8Z,11Z,14Z)/18:1(9Z)/20:4(5Z,8Z,11Z,14Z)/22:6(4Z,7Z,10Z,13Z,16Z,19Z)) + Cytidine monophosphate
PG(20:4(5Z,8Z,11Z,14Z)/18:1(9Z)) + CDP-DG(22:5(4Z,7Z,10Z,13Z,16Z)/18:1(11Z)) => CL(20:4(5Z,8Z,11Z,14Z)/18:1(9Z)/22:5(4Z,7Z,10Z,13Z,16Z)/18:1(11Z)) + Cytidine monophosphate
PG(20:4(5Z,8Z,11Z,14Z)/18:1(9Z)) + CDP-DG(22:5(4Z,7Z,10Z,13Z,16Z)/18:1(9Z)) => CL(20:4(5Z,8Z,11Z,14Z)/18:1(9Z)/22:5(4Z,7Z,10Z,13Z,16Z)/18:1(9Z)) + Cytidine monophosphate
PG(20:4(5Z,8Z,11Z,14Z)/18:1(9Z)) + CDP-DG(22:5(4Z,7Z,10Z,13Z,16Z)/20:4(5Z,8Z,11Z,14Z)) => CL(20:4(5Z,8Z,11Z,14Z)/18:1(9Z)/22:5(4Z,7Z,10Z,13Z,16Z)/20:4(5Z,8Z,11Z,14Z)) + Cytidine monophosphate
PG(20:4(5Z,8Z,11Z,14Z)/18:1(9Z)) + CDP-DG(22:5(4Z,7Z,10Z,13Z,16Z)/22:5(4Z,7Z,10Z,13Z,16Z)) => CL(20:4(5Z,8Z,11Z,14Z)/18:1(9Z)/22:5(4Z,7Z,10Z,13Z,16Z)/22:5(4Z,7Z,10Z,13Z,16Z)) + Cytidine monophosphate
PG(20:4(5Z,8Z,11Z,14Z)/18:1(9Z)) + CDP-DG(22:5(4Z,7Z,10Z,13Z,16Z)/22:5(7Z,10Z,13Z,16Z,19Z)) => CL(20:4(5Z,8Z,11Z,14Z)/18:1(9Z)/22:5(4Z,7Z,10Z,13Z,16Z)/22:5(7Z,10Z,13Z,16Z,19Z)) + Cytidine monophosphate
PG(20:4(5Z,8Z,11Z,14Z)/18:1(9Z)) + CDP-DG(22:5(7Z,10Z,13Z,16Z,19Z)/18:1(11Z)) => CL(20:4(5Z,8Z,11Z,14Z)/18:1(9Z)/22:5(7Z,10Z,13Z,16Z,19Z)/18:1(11Z)) + Cytidine monophosphate
PG(20:4(5Z,8Z,11Z,14Z)/18:1(9Z)) + CDP-DG(22:5(7Z,10Z,13Z,16Z,19Z)/18:1(9Z)) => CL(20:4(5Z,8Z,11Z,14Z)/18:1(9Z)/22:5(7Z,10Z,13Z,16Z,19Z)/18:1(9Z)) + Cytidine monophosphate
PG(20:4(5Z,8Z,11Z,14Z)/18:1(9Z)) + CDP-DG(22:5(7Z,10Z,13Z,16Z,19Z)/20:4(5Z,8Z,11Z,14Z)) => CL(20:4(5Z,8Z,11Z,14Z)/18:1(9Z)/22:5(7Z,10Z,13Z,16Z,19Z)/20:4(5Z,8Z,11Z,14Z)) + Cytidine monophosphate
PG(20:4(5Z,8Z,11Z,14Z)/18:1(9Z)) + CDP-DG(22:5(7Z,10Z,13Z,16Z,19Z)/22:5(4Z,7Z,10Z,13Z,16Z)) => CL(20:4(5Z,8Z,11Z,14Z)/18:1(9Z)/22:5(7Z,10Z,13Z,16Z,19Z)/22:5(4Z,7Z,10Z,13Z,16Z)) + Cytidine monophosphate
PG(20:4(5Z,8Z,11Z,14Z)/18:1(9Z)) + CDP-DG(22:5(7Z,10Z,13Z,16Z,19Z)/22:5(7Z,10Z,13Z,16Z,19Z)) => CL(20:4(5Z,8Z,11Z,14Z)/18:1(9Z)/22:5(7Z,10Z,13Z,16Z,19Z)/22:5(7Z,10Z,13Z,16Z,19Z)) + Cytidine monophosphate